Transport in Homo sapiens (part 33 of 114)
Subsystem of ecModel (SysBioChalmers/EnzymeConstrained_humanModels), a genome-scale metabolic model of Homo sapiens. It holds 21726 reactions and 2353 genes.
The model file names no subsystems; reactions are grouped by the subsystem or pathway that their identifiers have in BiGG, VMH, KEGG or MetaCyc, so a group may be only a fragment of its pathway.

reaction | equation | compartment | EC | gene rule | PMID
HMR_0214No5: (No5) | 8.41751e-07 prot_Q86TX2 [extracellular] + pmet_HMR_0214 [cytosol] -> CoA [cytosol] + pentadecylic acid [cytosol] | several | - | ACOT1 | -
HMR_0214No6: (No6) | 1.59642e-07 prot_Q3I5F7 [extracellular] + pmet_HMR_0214 [cytosol] -> CoA [cytosol] + pentadecylic acid [cytosol] | several | - | ACOT6 | -
HMR_0223No1: (No1) | 0.00750751 prot_O00154 [extracellular] + pmet_HMR_0223 [cytosol] -> CoA [cytosol] + palmitate [cytosol] | several | - | ACOT7 | -
HMR_0223No2: (No2) | 0.00750751 prot_P49753 [extracellular] + pmet_HMR_0223 [cytosol] -> CoA [cytosol] + palmitate [cytosol] | several | - | ACOT2 | -
HMR_0223No3: (No3) | 0.00750751 prot_Q14032 [extracellular] + pmet_HMR_0223 [cytosol] -> CoA [cytosol] + palmitate [cytosol] | several | - | BAAT | -
HMR_0223No4: (No4) | 0.00750751 prot_Q8N9L9 [extracellular] + pmet_HMR_0223 [cytosol] -> CoA [cytosol] + palmitate [cytosol] | several | - | ACOT4 | -
HMR_0223No5: (No5) | 0.00750751 prot_Q86TX2 [extracellular] + pmet_HMR_0223 [cytosol] -> CoA [cytosol] + palmitate [cytosol] | several | - | ACOT1 | -
HMR_0223No6: (No6) | 1.67336e-05 prot_Q3I5F7 [extracellular] + pmet_HMR_0223 [cytosol] -> CoA [cytosol] + palmitate [cytosol] | several | - | ACOT6 | -
HMR_0230No1: (No1) | 8.41751e-07 prot_O00154 [extracellular] + pmet_HMR_0230 [cytosol] -> CoA [cytosol] + palmitolate [cytosol] | several | - | ACOT7 | -
HMR_0230No2: (No2) | 8.41751e-07 prot_P49753 [extracellular] + pmet_HMR_0230 [cytosol] -> CoA [cytosol] + palmitolate [cytosol] | several | - | ACOT2 | -
HMR_0230No3: (No3) | 8.41751e-07 prot_Q14032 [extracellular] + pmet_HMR_0230 [cytosol] -> CoA [cytosol] + palmitolate [cytosol] | several | - | BAAT | -
HMR_0230No4: (No4) | 8.41751e-07 prot_Q8N9L9 [extracellular] + pmet_HMR_0230 [cytosol] -> CoA [cytosol] + palmitolate [cytosol] | several | - | ACOT4 | -
HMR_0230No5: (No5) | 8.41751e-07 prot_Q86TX2 [extracellular] + pmet_HMR_0230 [cytosol] -> CoA [cytosol] + palmitolate [cytosol] | several | - | ACOT1 | -
HMR_0230No6: (No6) | 2.41546e-05 prot_Q3I5F7 [extracellular] + pmet_HMR_0230 [cytosol] -> CoA [cytosol] + palmitolate [cytosol] | several | - | ACOT6 | -
HMR_0234No1: (No1) | 8.41751e-07 prot_O00154 [extracellular] + pmet_HMR_0234 [cytosol] -> 7-palmitoleic acid [cytosol] + CoA [cytosol] | several | - | ACOT7 | -
HMR_0234No2: (No2) | 8.41751e-07 prot_P49753 [extracellular] + pmet_HMR_0234 [cytosol] -> 7-palmitoleic acid [cytosol] + CoA [cytosol] | several | - | ACOT2 | -
HMR_0234No3: (No3) | 8.41751e-07 prot_Q14032 [extracellular] + pmet_HMR_0234 [cytosol] -> 7-palmitoleic acid [cytosol] + CoA [cytosol] | several | - | BAAT | -
HMR_0234No4: (No4) | 8.41751e-07 prot_Q8N9L9 [extracellular] + pmet_HMR_0234 [cytosol] -> 7-palmitoleic acid [cytosol] + CoA [cytosol] | several | - | ACOT4 | -
HMR_0234No5: (No5) | 8.41751e-07 prot_Q86TX2 [extracellular] + pmet_HMR_0234 [cytosol] -> 7-palmitoleic acid [cytosol] + CoA [cytosol] | several | - | ACOT1 | -
HMR_0234No6: (No6) | 1.59642e-07 prot_Q3I5F7 [extracellular] + pmet_HMR_0234 [cytosol] -> 7-palmitoleic acid [cytosol] + CoA [cytosol] | several | - | ACOT6 | -
HMR_0238No1: (No1) | 8.41751e-07 prot_O00154 [extracellular] + pmet_HMR_0238 [cytosol] -> CoA [cytosol] + margaric acid [cytosol] | several | - | ACOT7 | -
HMR_0238No2: (No2) | 8.41751e-07 prot_P49753 [extracellular] + pmet_HMR_0238 [cytosol] -> CoA [cytosol] + margaric acid [cytosol] | several | - | ACOT2 | -
HMR_0238No3: (No3) | 8.41751e-07 prot_Q14032 [extracellular] + pmet_HMR_0238 [cytosol] -> CoA [cytosol] + margaric acid [cytosol] | several | - | BAAT | -
HMR_0238No4: (No4) | 8.41751e-07 prot_Q8N9L9 [extracellular] + pmet_HMR_0238 [cytosol] -> CoA [cytosol] + margaric acid [cytosol] | several | - | ACOT4 | -
HMR_0238No5: (No5) | 8.41751e-07 prot_Q86TX2 [extracellular] + pmet_HMR_0238 [cytosol] -> CoA [cytosol] + margaric acid [cytosol] | several | - | ACOT1 | -
HMR_0238No6: (No6) | 1.59642e-07 prot_Q3I5F7 [extracellular] + pmet_HMR_0238 [cytosol] -> CoA [cytosol] + margaric acid [cytosol] | several | - | ACOT6 | -
HMR_0242No1: (No1) | 8.41751e-07 prot_O00154 [extracellular] + pmet_HMR_0242 [cytosol] -> (10Z)-heptadecenoic acid [cytosol] + CoA [cytosol] | several | - | ACOT7 | -
HMR_0242No2: (No2) | 8.41751e-07 prot_P49753 [extracellular] + pmet_HMR_0242 [cytosol] -> (10Z)-heptadecenoic acid [cytosol] + CoA [cytosol] | several | - | ACOT2 | -
HMR_0242No3: (No3) | 8.41751e-07 prot_Q14032 [extracellular] + pmet_HMR_0242 [cytosol] -> (10Z)-heptadecenoic acid [cytosol] + CoA [cytosol] | several | - | BAAT | -
HMR_0242No4: (No4) | 8.41751e-07 prot_Q8N9L9 [extracellular] + pmet_HMR_0242 [cytosol] -> (10Z)-heptadecenoic acid [cytosol] + CoA [cytosol] | several | - | ACOT4 | -
HMR_0242No5: (No5) | 8.41751e-07 prot_Q86TX2 [extracellular] + pmet_HMR_0242 [cytosol] -> (10Z)-heptadecenoic acid [cytosol] + CoA [cytosol] | several | - | ACOT1 | -
HMR_0242No6: (No6) | 1.59642e-07 prot_Q3I5F7 [extracellular] + pmet_HMR_0242 [cytosol] -> (10Z)-heptadecenoic acid [cytosol] + CoA [cytosol] | several | - | ACOT6 | -
HMR_0246No1: (No1) | 8.41751e-07 prot_O00154 [extracellular] + pmet_HMR_0246 [cytosol] -> 9-heptadecylenic acid [cytosol] + CoA [cytosol] | several | - | ACOT7 | -
HMR_0246No2: (No2) | 8.41751e-07 prot_P49753 [extracellular] + pmet_HMR_0246 [cytosol] -> 9-heptadecylenic acid [cytosol] + CoA [cytosol] | several | - | ACOT2 | -
HMR_0246No3: (No3) | 8.41751e-07 prot_Q14032 [extracellular] + pmet_HMR_0246 [cytosol] -> 9-heptadecylenic acid [cytosol] + CoA [cytosol] | several | - | BAAT | -
HMR_0246No4: (No4) | 8.41751e-07 prot_Q8N9L9 [extracellular] + pmet_HMR_0246 [cytosol] -> 9-heptadecylenic acid [cytosol] + CoA [cytosol] | several | - | ACOT4 | -
HMR_0246No5: (No5) | 8.41751e-07 prot_Q86TX2 [extracellular] + pmet_HMR_0246 [cytosol] -> 9-heptadecylenic acid [cytosol] + CoA [cytosol] | several | - | ACOT1 | -
HMR_0246No6: (No6) | 1.59642e-07 prot_Q3I5F7 [extracellular] + pmet_HMR_0246 [cytosol] -> 9-heptadecylenic acid [cytosol] + CoA [cytosol] | several | - | ACOT6 | -
HMR_0250No1: (No1) | 0.0146199 prot_O00154 [extracellular] + pmet_HMR_0250 [cytosol] -> CoA [cytosol] + stearate [cytosol] | several | - | ACOT7 | -
HMR_0250No2: (No2) | 0.0146199 prot_P49753 [extracellular] + pmet_HMR_0250 [cytosol] -> CoA [cytosol] + stearate [cytosol] | several | - | ACOT2 | -
HMR_0250No3: (No3) | 0.0146199 prot_Q14032 [extracellular] + pmet_HMR_0250 [cytosol] -> CoA [cytosol] + stearate [cytosol] | several | - | BAAT | -
HMR_0250No4: (No4) | 0.0146199 prot_Q8N9L9 [extracellular] + pmet_HMR_0250 [cytosol] -> CoA [cytosol] + stearate [cytosol] | several | - | ACOT4 | -
HMR_0250No5: (No5) | 0.0146199 prot_Q86TX2 [extracellular] + pmet_HMR_0250 [cytosol] -> CoA [cytosol] + stearate [cytosol] | several | - | ACOT1 | -
HMR_0250No6: (No6) | 0.000231481 prot_Q3I5F7 [extracellular] + pmet_HMR_0250 [cytosol] -> CoA [cytosol] + stearate [cytosol] | several | - | ACOT6 | -
HMR_0256No1: (No1) | 8.41751e-07 prot_O00154 [extracellular] + pmet_HMR_0256 [cytosol] -> (13Z)-octadecenoic acid [cytosol] + CoA [cytosol] | several | - | ACOT7 | -
HMR_0256No2: (No2) | 8.41751e-07 prot_P49753 [extracellular] + pmet_HMR_0256 [cytosol] -> (13Z)-octadecenoic acid [cytosol] + CoA [cytosol] | several | - | ACOT2 | -
HMR_0256No3: (No3) | 8.41751e-07 prot_Q14032 [extracellular] + pmet_HMR_0256 [cytosol] -> (13Z)-octadecenoic acid [cytosol] + CoA [cytosol] | several | - | BAAT | -
HMR_0256No4: (No4) | 8.41751e-07 prot_Q8N9L9 [extracellular] + pmet_HMR_0256 [cytosol] -> (13Z)-octadecenoic acid [cytosol] + CoA [cytosol] | several | - | ACOT4 | -
HMR_0256No5: (No5) | 8.41751e-07 prot_Q86TX2 [extracellular] + pmet_HMR_0256 [cytosol] -> (13Z)-octadecenoic acid [cytosol] + CoA [cytosol] | several | - | ACOT1 | -
HMR_0256No6: (No6) | 1.59642e-07 prot_Q3I5F7 [extracellular] + pmet_HMR_0256 [cytosol] -> (13Z)-octadecenoic acid [cytosol] + CoA [cytosol] | several | - | ACOT6 | -
HMR_0260No1: (No1) | 8.41751e-07 prot_O00154 [extracellular] + pmet_HMR_0260 [cytosol] -> cis-vaccenic acid [cytosol] + CoA [cytosol] | several | - | ACOT7 | -
HMR_0260No2: (No2) | 8.41751e-07 prot_P49753 [extracellular] + pmet_HMR_0260 [cytosol] -> cis-vaccenic acid [cytosol] + CoA [cytosol] | several | - | ACOT2 | -
HMR_0260No3: (No3) | 8.41751e-07 prot_Q14032 [extracellular] + pmet_HMR_0260 [cytosol] -> cis-vaccenic acid [cytosol] + CoA [cytosol] | several | - | BAAT | -
HMR_0260No4: (No4) | 8.41751e-07 prot_Q8N9L9 [extracellular] + pmet_HMR_0260 [cytosol] -> cis-vaccenic acid [cytosol] + CoA [cytosol] | several | - | ACOT4 | -
HMR_0260No5: (No5) | 8.41751e-07 prot_Q86TX2 [extracellular] + pmet_HMR_0260 [cytosol] -> cis-vaccenic acid [cytosol] + CoA [cytosol] | several | - | ACOT1 | -
HMR_0260No6: (No6) | 1.59642e-07 prot_Q3I5F7 [extracellular] + pmet_HMR_0260 [cytosol] -> cis-vaccenic acid [cytosol] + CoA [cytosol] | several | - | ACOT6 | -
HMR_0264No1: (No1) | 8.41751e-07 prot_O00154 [extracellular] + pmet_HMR_0264 [cytosol] -> CoA [cytosol] + oleate [cytosol] | several | - | ACOT7 | -
HMR_0264No2: (No2) | 8.41751e-07 prot_P49753 [extracellular] + pmet_HMR_0264 [cytosol] -> CoA [cytosol] + oleate [cytosol] | several | - | ACOT2 | -
HMR_0264No3: (No3) | 8.41751e-07 prot_Q14032 [extracellular] + pmet_HMR_0264 [cytosol] -> CoA [cytosol] + oleate [cytosol] | several | - | BAAT | -
HMR_0264No4: (No4) | 8.41751e-07 prot_Q8N9L9 [extracellular] + pmet_HMR_0264 [cytosol] -> CoA [cytosol] + oleate [cytosol] | several | - | ACOT4 | -
HMR_0264No5: (No5) | 8.41751e-07 prot_Q86TX2 [extracellular] + pmet_HMR_0264 [cytosol] -> CoA [cytosol] + oleate [cytosol] | several | - | ACOT1 | -
HMR_0264No6: (No6) | 0.0252525 prot_Q3I5F7 [extracellular] + pmet_HMR_0264 [cytosol] -> CoA [cytosol] + oleate [cytosol] | several | - | ACOT6 | -
HMR_0268No1: (No1) | 8.41751e-07 prot_O00154 [extracellular] + pmet_HMR_0268 [cytosol] -> CoA [cytosol] + elaidate [cytosol] | several | - | ACOT7 | -
HMR_0268No2: (No2) | 8.41751e-07 prot_P49753 [extracellular] + pmet_HMR_0268 [cytosol] -> CoA [cytosol] + elaidate [cytosol] | several | - | ACOT2 | -
HMR_0268No3: (No3) | 8.41751e-07 prot_Q14032 [extracellular] + pmet_HMR_0268 [cytosol] -> CoA [cytosol] + elaidate [cytosol] | several | - | BAAT | -
HMR_0268No4: (No4) | 8.41751e-07 prot_Q8N9L9 [extracellular] + pmet_HMR_0268 [cytosol] -> CoA [cytosol] + elaidate [cytosol] | several | - | ACOT4 | -
HMR_0268No5: (No5) | 8.41751e-07 prot_Q86TX2 [extracellular] + pmet_HMR_0268 [cytosol] -> CoA [cytosol] + elaidate [cytosol] | several | - | ACOT1 | -
HMR_0268No6: (No6) | 1.59642e-07 prot_Q3I5F7 [extracellular] + pmet_HMR_0268 [cytosol] -> CoA [cytosol] + elaidate [cytosol] | several | - | ACOT6 | -
HMR_0272No1: (No1) | 8.41751e-07 prot_O00154 [extracellular] + pmet_HMR_0272 [cytosol] -> (7Z)-octadecenoic acid [cytosol] + CoA [cytosol] | several | - | ACOT7 | -
HMR_0272No2: (No2) | 8.41751e-07 prot_P49753 [extracellular] + pmet_HMR_0272 [cytosol] -> (7Z)-octadecenoic acid [cytosol] + CoA [cytosol] | several | - | ACOT2 | -
HMR_0272No3: (No3) | 8.41751e-07 prot_Q14032 [extracellular] + pmet_HMR_0272 [cytosol] -> (7Z)-octadecenoic acid [cytosol] + CoA [cytosol] | several | - | BAAT | -
HMR_0272No4: (No4) | 8.41751e-07 prot_Q8N9L9 [extracellular] + pmet_HMR_0272 [cytosol] -> (7Z)-octadecenoic acid [cytosol] + CoA [cytosol] | several | - | ACOT4 | -
HMR_0272No5: (No5) | 8.41751e-07 prot_Q86TX2 [extracellular] + pmet_HMR_0272 [cytosol] -> (7Z)-octadecenoic acid [cytosol] + CoA [cytosol] | several | - | ACOT1 | -
HMR_0272No6: (No6) | 1.59642e-07 prot_Q3I5F7 [extracellular] + pmet_HMR_0272 [cytosol] -> (7Z)-octadecenoic acid [cytosol] + CoA [cytosol] | several | - | ACOT6 | -
HMR_0276No1: (No1) | 8.41751e-07 prot_O00154 [extracellular] + pmet_HMR_0276 [cytosol] -> (6Z,9Z)-octadecadienoic acid [cytosol] + CoA [cytosol] | several | - | ACOT7 | -
HMR_0276No2: (No2) | 8.41751e-07 prot_P49753 [extracellular] + pmet_HMR_0276 [cytosol] -> (6Z,9Z)-octadecadienoic acid [cytosol] + CoA [cytosol] | several | - | ACOT2 | -
HMR_0276No3: (No3) | 8.41751e-07 prot_Q14032 [extracellular] + pmet_HMR_0276 [cytosol] -> (6Z,9Z)-octadecadienoic acid [cytosol] + CoA [cytosol] | several | - | BAAT | -
HMR_0276No4: (No4) | 8.41751e-07 prot_Q8N9L9 [extracellular] + pmet_HMR_0276 [cytosol] -> (6Z,9Z)-octadecadienoic acid [cytosol] + CoA [cytosol] | several | - | ACOT4 | -
HMR_0276No5: (No5) | 8.41751e-07 prot_Q86TX2 [extracellular] + pmet_HMR_0276 [cytosol] -> (6Z,9Z)-octadecadienoic acid [cytosol] + CoA [cytosol] | several | - | ACOT1 | -
HMR_0276No6: (No6) | 1.59642e-07 prot_Q3I5F7 [extracellular] + pmet_HMR_0276 [cytosol] -> (6Z,9Z)-octadecadienoic acid [cytosol] + CoA [cytosol] | several | - | ACOT6 | -
HMR_0280No1: (No1) | 8.41751e-07 prot_O00154 [extracellular] + pmet_HMR_0280 [cytosol] -> CoA [cytosol] + nonadecylic acid [cytosol] | several | - | ACOT7 | -
HMR_0280No2: (No2) | 8.41751e-07 prot_P49753 [extracellular] + pmet_HMR_0280 [cytosol] -> CoA [cytosol] + nonadecylic acid [cytosol] | several | - | ACOT2 | -
HMR_0280No3: (No3) | 8.41751e-07 prot_Q14032 [extracellular] + pmet_HMR_0280 [cytosol] -> CoA [cytosol] + nonadecylic acid [cytosol] | several | - | BAAT | -
HMR_0280No4: (No4) | 8.41751e-07 prot_Q8N9L9 [extracellular] + pmet_HMR_0280 [cytosol] -> CoA [cytosol] + nonadecylic acid [cytosol] | several | - | ACOT4 | -
HMR_0280No5: (No5) | 8.41751e-07 prot_Q86TX2 [extracellular] + pmet_HMR_0280 [cytosol] -> CoA [cytosol] + nonadecylic acid [cytosol] | several | - | ACOT1 | -
HMR_0280No6: (No6) | 1.59642e-07 prot_Q3I5F7 [extracellular] + pmet_HMR_0280 [cytosol] -> CoA [cytosol] + nonadecylic acid [cytosol] | several | - | ACOT6 | -
HMR_0284No1: (No1) | 8.41751e-07 prot_O00154 [extracellular] + pmet_HMR_0284 [cytosol] -> CoA [cytosol] + eicosanoate [cytosol] | several | - | ACOT7 | -
HMR_0284No2: (No2) | 8.41751e-07 prot_P49753 [extracellular] + pmet_HMR_0284 [cytosol] -> CoA [cytosol] + eicosanoate [cytosol] | several | - | ACOT2 | -
HMR_0284No3: (No3) | 8.41751e-07 prot_Q14032 [extracellular] + pmet_HMR_0284 [cytosol] -> CoA [cytosol] + eicosanoate [cytosol] | several | - | BAAT | -
HMR_0284No4: (No4) | 8.41751e-07 prot_Q8N9L9 [extracellular] + pmet_HMR_0284 [cytosol] -> CoA [cytosol] + eicosanoate [cytosol] | several | - | ACOT4 | -
HMR_0284No5: (No5) | 8.41751e-07 prot_Q86TX2 [extracellular] + pmet_HMR_0284 [cytosol] -> CoA [cytosol] + eicosanoate [cytosol] | several | - | ACOT1 | -
HMR_0284No6: (No6) | 1.59642e-07 prot_Q3I5F7 [extracellular] + pmet_HMR_0284 [cytosol] -> CoA [cytosol] + eicosanoate [cytosol] | several | - | ACOT6 | -
HMR_0290No1: (No1) | 8.41751e-07 prot_O00154 [extracellular] + pmet_HMR_0290 [cytosol] -> (13Z)-eicosenoic acid [cytosol] + CoA [cytosol] | several | - | ACOT7 | -
HMR_0290No2: (No2) | 8.41751e-07 prot_P49753 [extracellular] + pmet_HMR_0290 [cytosol] -> (13Z)-eicosenoic acid [cytosol] + CoA [cytosol] | several | - | ACOT2 | -
HMR_0290No3: (No3) | 8.41751e-07 prot_Q14032 [extracellular] + pmet_HMR_0290 [cytosol] -> (13Z)-eicosenoic acid [cytosol] + CoA [cytosol] | several | - | BAAT | -
HMR_0290No4: (No4) | 8.41751e-07 prot_Q8N9L9 [extracellular] + pmet_HMR_0290 [cytosol] -> (13Z)-eicosenoic acid [cytosol] + CoA [cytosol] | several | - | ACOT4 | -
HMR_0290No5: (No5) | 8.41751e-07 prot_Q86TX2 [extracellular] + pmet_HMR_0290 [cytosol] -> (13Z)-eicosenoic acid [cytosol] + CoA [cytosol] | several | - | ACOT1 | -
HMR_0290No6: (No6) | 1.59642e-07 prot_Q3I5F7 [extracellular] + pmet_HMR_0290 [cytosol] -> (13Z)-eicosenoic acid [cytosol] + CoA [cytosol] | several | - | ACOT6 | -
HMR_0294No1: (No1) | 8.41751e-07 prot_O00154 [extracellular] + pmet_HMR_0294 [cytosol] -> cis-gondoic acid [cytosol] + CoA [cytosol] | several | - | ACOT7 | -
HMR_0294No2: (No2) | 8.41751e-07 prot_P49753 [extracellular] + pmet_HMR_0294 [cytosol] -> cis-gondoic acid [cytosol] + CoA [cytosol] | several | - | ACOT2 | -
HMR_0294No3: (No3) | 8.41751e-07 prot_Q14032 [extracellular] + pmet_HMR_0294 [cytosol] -> cis-gondoic acid [cytosol] + CoA [cytosol] | several | - | BAAT | -
HMR_0294No4: (No4) | 8.41751e-07 prot_Q8N9L9 [extracellular] + pmet_HMR_0294 [cytosol] -> cis-gondoic acid [cytosol] + CoA [cytosol] | several | - | ACOT4 | -
HMR_0294No5: (No5) | 8.41751e-07 prot_Q86TX2 [extracellular] + pmet_HMR_0294 [cytosol] -> cis-gondoic acid [cytosol] + CoA [cytosol] | several | - | ACOT1 | -
HMR_0294No6: (No6) | 1.59642e-07 prot_Q3I5F7 [extracellular] + pmet_HMR_0294 [cytosol] -> cis-gondoic acid [cytosol] + CoA [cytosol] | several | - | ACOT6 | -
HMR_0298No1: (No1) | 8.41751e-07 prot_O00154 [extracellular] + pmet_HMR_0298 [cytosol] -> 9-eicosenoic acid [cytosol] + CoA [cytosol] | several | - | ACOT7 | -
HMR_0298No2: (No2) | 8.41751e-07 prot_P49753 [extracellular] + pmet_HMR_0298 [cytosol] -> 9-eicosenoic acid [cytosol] + CoA [cytosol] | several | - | ACOT2 | -
HMR_0298No3: (No3) | 8.41751e-07 prot_Q14032 [extracellular] + pmet_HMR_0298 [cytosol] -> 9-eicosenoic acid [cytosol] + CoA [cytosol] | several | - | BAAT | -
HMR_0298No4: (No4) | 8.41751e-07 prot_Q8N9L9 [extracellular] + pmet_HMR_0298 [cytosol] -> 9-eicosenoic acid [cytosol] + CoA [cytosol] | several | - | ACOT4 | -
HMR_0298No5: (No5) | 8.41751e-07 prot_Q86TX2 [extracellular] + pmet_HMR_0298 [cytosol] -> 9-eicosenoic acid [cytosol] + CoA [cytosol] | several | - | ACOT1 | -
HMR_0298No6: (No6) | 1.59642e-07 prot_Q3I5F7 [extracellular] + pmet_HMR_0298 [cytosol] -> 9-eicosenoic acid [cytosol] + CoA [cytosol] | several | - | ACOT6 | -
HMR_0302No1: (No1) | 8.41751e-07 prot_O00154 [extracellular] + pmet_HMR_0302 [cytosol] -> 8,11-eicosadienoic acid [cytosol] + CoA [cytosol] | several | - | ACOT7 | -
HMR_0302No2: (No2) | 8.41751e-07 prot_P49753 [extracellular] + pmet_HMR_0302 [cytosol] -> 8,11-eicosadienoic acid [cytosol] + CoA [cytosol] | several | - | ACOT2 | -
HMR_0302No3: (No3) | 8.41751e-07 prot_Q14032 [extracellular] + pmet_HMR_0302 [cytosol] -> 8,11-eicosadienoic acid [cytosol] + CoA [cytosol] | several | - | BAAT | -
HMR_0302No4: (No4) | 8.41751e-07 prot_Q8N9L9 [extracellular] + pmet_HMR_0302 [cytosol] -> 8,11-eicosadienoic acid [cytosol] + CoA [cytosol] | several | - | ACOT4 | -
HMR_0302No5: (No5) | 8.41751e-07 prot_Q86TX2 [extracellular] + pmet_HMR_0302 [cytosol] -> 8,11-eicosadienoic acid [cytosol] + CoA [cytosol] | several | - | ACOT1 | -
HMR_0302No6: (No6) | 1.59642e-07 prot_Q3I5F7 [extracellular] + pmet_HMR_0302 [cytosol] -> 8,11-eicosadienoic acid [cytosol] + CoA [cytosol] | several | - | ACOT6 | -
HMR_0306No1: (No1) | 8.41751e-07 prot_O00154 [extracellular] + pmet_HMR_0306 [cytosol] -> CoA [cytosol] + mead acid [cytosol] | several | - | ACOT7 | -
HMR_0306No2: (No2) | 8.41751e-07 prot_P49753 [extracellular] + pmet_HMR_0306 [cytosol] -> CoA [cytosol] + mead acid [cytosol] | several | - | ACOT2 | -
HMR_0306No3: (No3) | 8.41751e-07 prot_Q14032 [extracellular] + pmet_HMR_0306 [cytosol] -> CoA [cytosol] + mead acid [cytosol] | several | - | BAAT | -
HMR_0306No4: (No4) | 8.41751e-07 prot_Q8N9L9 [extracellular] + pmet_HMR_0306 [cytosol] -> CoA [cytosol] + mead acid [cytosol] | several | - | ACOT4 | -
HMR_0306No5: (No5) | 8.41751e-07 prot_Q86TX2 [extracellular] + pmet_HMR_0306 [cytosol] -> CoA [cytosol] + mead acid [cytosol] | several | - | ACOT1 | -
HMR_0306No6: (No6) | 1.59642e-07 prot_Q3I5F7 [extracellular] + pmet_HMR_0306 [cytosol] -> CoA [cytosol] + mead acid [cytosol] | several | - | ACOT6 | -
HMR_0310No1: (No1) | 8.41751e-07 prot_O00154 [extracellular] + pmet_HMR_0310 [cytosol] -> CoA [cytosol] + henicosanoic acid [cytosol] | several | - | ACOT7 | -
HMR_0310No2: (No2) | 8.41751e-07 prot_P49753 [extracellular] + pmet_HMR_0310 [cytosol] -> CoA [cytosol] + henicosanoic acid [cytosol] | several | - | ACOT2 | -
HMR_0310No3: (No3) | 8.41751e-07 prot_Q14032 [extracellular] + pmet_HMR_0310 [cytosol] -> CoA [cytosol] + henicosanoic acid [cytosol] | several | - | BAAT | -
HMR_0310No4: (No4) | 8.41751e-07 prot_Q8N9L9 [extracellular] + pmet_HMR_0310 [cytosol] -> CoA [cytosol] + henicosanoic acid [cytosol] | several | - | ACOT4 | -
HMR_0310No5: (No5) | 8.41751e-07 prot_Q86TX2 [extracellular] + pmet_HMR_0310 [cytosol] -> CoA [cytosol] + henicosanoic acid [cytosol] | several | - | ACOT1 | -
HMR_0310No6: (No6) | 1.59642e-07 prot_Q3I5F7 [extracellular] + pmet_HMR_0310 [cytosol] -> CoA [cytosol] + henicosanoic acid [cytosol] | several | - | ACOT6 | -
HMR_0314No1: (No1) | 8.41751e-07 prot_O00154 [extracellular] + pmet_HMR_0314 [cytosol] -> behenic acid [cytosol] + CoA [cytosol] | several | - | ACOT7 | -
HMR_0314No2: (No2) | 8.41751e-07 prot_P49753 [extracellular] + pmet_HMR_0314 [cytosol] -> behenic acid [cytosol] + CoA [cytosol] | several | - | ACOT2 | -
HMR_0314No3: (No3) | 8.41751e-07 prot_Q14032 [extracellular] + pmet_HMR_0314 [cytosol] -> behenic acid [cytosol] + CoA [cytosol] | several | - | BAAT | -
HMR_0314No4: (No4) | 8.41751e-07 prot_Q8N9L9 [extracellular] + pmet_HMR_0314 [cytosol] -> behenic acid [cytosol] + CoA [cytosol] | several | - | ACOT4 | -
HMR_0314No5: (No5) | 8.41751e-07 prot_Q86TX2 [extracellular] + pmet_HMR_0314 [cytosol] -> behenic acid [cytosol] + CoA [cytosol] | several | - | ACOT1 | -
HMR_0314No6: (No6) | 1.59642e-07 prot_Q3I5F7 [extracellular] + pmet_HMR_0314 [cytosol] -> behenic acid [cytosol] + CoA [cytosol] | several | - | ACOT6 | -
HMR_0320No1: (No1) | 8.41751e-07 prot_O00154 [extracellular] + pmet_HMR_0320 [cytosol] -> cis-erucic acid [cytosol] + CoA [cytosol] | several | - | ACOT7 | -
HMR_0320No2: (No2) | 8.41751e-07 prot_P49753 [extracellular] + pmet_HMR_0320 [cytosol] -> cis-erucic acid [cytosol] + CoA [cytosol] | several | - | ACOT2 | -
HMR_0320No3: (No3) | 8.41751e-07 prot_Q14032 [extracellular] + pmet_HMR_0320 [cytosol] -> cis-erucic acid [cytosol] + CoA [cytosol] | several | - | BAAT | -
HMR_0320No4: (No4) | 8.41751e-07 prot_Q8N9L9 [extracellular] + pmet_HMR_0320 [cytosol] -> cis-erucic acid [cytosol] + CoA [cytosol] | several | - | ACOT4 | -
HMR_0320No5: (No5) | 8.41751e-07 prot_Q86TX2 [extracellular] + pmet_HMR_0320 [cytosol] -> cis-erucic acid [cytosol] + CoA [cytosol] | several | - | ACOT1 | -
HMR_0320No6: (No6) | 1.59642e-07 prot_Q3I5F7 [extracellular] + pmet_HMR_0320 [cytosol] -> cis-erucic acid [cytosol] + CoA [cytosol] | several | - | ACOT6 | -
HMR_0324No1: (No1) | 8.41751e-07 prot_O00154 [extracellular] + pmet_HMR_0324 [cytosol] -> cis-cetoleic acid [cytosol] + CoA [cytosol] | several | - | ACOT7 | -
HMR_0324No2: (No2) | 8.41751e-07 prot_P49753 [extracellular] + pmet_HMR_0324 [cytosol] -> cis-cetoleic acid [cytosol] + CoA [cytosol] | several | - | ACOT2 | -
HMR_0324No3: (No3) | 8.41751e-07 prot_Q14032 [extracellular] + pmet_HMR_0324 [cytosol] -> cis-cetoleic acid [cytosol] + CoA [cytosol] | several | - | BAAT | -
HMR_0324No4: (No4) | 8.41751e-07 prot_Q8N9L9 [extracellular] + pmet_HMR_0324 [cytosol] -> cis-cetoleic acid [cytosol] + CoA [cytosol] | several | - | ACOT4 | -
HMR_0324No5: (No5) | 8.41751e-07 prot_Q86TX2 [extracellular] + pmet_HMR_0324 [cytosol] -> cis-cetoleic acid [cytosol] + CoA [cytosol] | several | - | ACOT1 | -
HMR_0324No6: (No6) | 1.59642e-07 prot_Q3I5F7 [extracellular] + pmet_HMR_0324 [cytosol] -> cis-cetoleic acid [cytosol] + CoA [cytosol] | several | - | ACOT6 | -
HMR_0328No1: (No1) | 8.41751e-07 prot_O00154 [extracellular] + pmet_HMR_0328 [cytosol] -> CoA [cytosol] + tricosanoic acid [cytosol] | several | - | ACOT7 | -
HMR_0328No2: (No2) | 8.41751e-07 prot_P49753 [extracellular] + pmet_HMR_0328 [cytosol] -> CoA [cytosol] + tricosanoic acid [cytosol] | several | - | ACOT2 | -
HMR_0328No3: (No3) | 8.41751e-07 prot_Q14032 [extracellular] + pmet_HMR_0328 [cytosol] -> CoA [cytosol] + tricosanoic acid [cytosol] | several | - | BAAT | -
HMR_0328No4: (No4) | 8.41751e-07 prot_Q8N9L9 [extracellular] + pmet_HMR_0328 [cytosol] -> CoA [cytosol] + tricosanoic acid [cytosol] | several | - | ACOT4 | -
HMR_0328No5: (No5) | 8.41751e-07 prot_Q86TX2 [extracellular] + pmet_HMR_0328 [cytosol] -> CoA [cytosol] + tricosanoic acid [cytosol] | several | - | ACOT1 | -
HMR_0328No6: (No6) | 1.59642e-07 prot_Q3I5F7 [extracellular] + pmet_HMR_0328 [cytosol] -> CoA [cytosol] + tricosanoic acid [cytosol] | several | - | ACOT6 | -
HMR_0332No1: (No1) | 8.41751e-07 prot_O00154 [extracellular] + pmet_HMR_0332 [cytosol] -> CoA [cytosol] + lignocerate [cytosol] | several | - | ACOT7 | -
HMR_0332No2: (No2) | 8.41751e-07 prot_P49753 [extracellular] + pmet_HMR_0332 [cytosol] -> CoA [cytosol] + lignocerate [cytosol] | several | - | ACOT2 | -
HMR_0332No3: (No3) | 8.41751e-07 prot_Q14032 [extracellular] + pmet_HMR_0332 [cytosol] -> CoA [cytosol] + lignocerate [cytosol] | several | - | BAAT | -
HMR_0332No4: (No4) | 8.41751e-07 prot_Q8N9L9 [extracellular] + pmet_HMR_0332 [cytosol] -> CoA [cytosol] + lignocerate [cytosol] | several | - | ACOT4 | -
HMR_0332No5: (No5) | 8.41751e-07 prot_Q86TX2 [extracellular] + pmet_HMR_0332 [cytosol] -> CoA [cytosol] + lignocerate [cytosol] | several | - | ACOT1 | -
HMR_0332No6: (No6) | 1.59642e-07 prot_Q3I5F7 [extracellular] + pmet_HMR_0332 [cytosol] -> CoA [cytosol] + lignocerate [cytosol] | several | - | ACOT6 | -
HMR_0338No1: (No1) | 8.41751e-07 prot_O00154 [extracellular] + pmet_HMR_0338 [cytosol] -> CoA [cytosol] + nervonic acid [cytosol] | several | - | ACOT7 | -
HMR_0338No2: (No2) | 8.41751e-07 prot_P49753 [extracellular] + pmet_HMR_0338 [cytosol] -> CoA [cytosol] + nervonic acid [cytosol] | several | - | ACOT2 | -
HMR_0338No3: (No3) | 8.41751e-07 prot_Q14032 [extracellular] + pmet_HMR_0338 [cytosol] -> CoA [cytosol] + nervonic acid [cytosol] | several | - | BAAT | -
HMR_0338No4: (No4) | 8.41751e-07 prot_Q8N9L9 [extracellular] + pmet_HMR_0338 [cytosol] -> CoA [cytosol] + nervonic acid [cytosol] | several | - | ACOT4 | -
HMR_0338No5: (No5) | 8.41751e-07 prot_Q86TX2 [extracellular] + pmet_HMR_0338 [cytosol] -> CoA [cytosol] + nervonic acid [cytosol] | several | - | ACOT1 | -
HMR_0338No6: (No6) | 1.59642e-07 prot_Q3I5F7 [extracellular] + pmet_HMR_0338 [cytosol] -> CoA [cytosol] + nervonic acid [cytosol] | several | - | ACOT6 | -
HMR_0342No1: (No1) | 8.41751e-07 prot_O00154 [extracellular] + pmet_HMR_0342 [cytosol] -> cerotic acid [cytosol] + CoA [cytosol] | several | - | ACOT7 | -
HMR_0342No2: (No2) | 8.41751e-07 prot_P49753 [extracellular] + pmet_HMR_0342 [cytosol] -> cerotic acid [cytosol] + CoA [cytosol] | several | - | ACOT2 | -
HMR_0342No3: (No3) | 8.41751e-07 prot_Q14032 [extracellular] + pmet_HMR_0342 [cytosol] -> cerotic acid [cytosol] + CoA [cytosol] | several | - | BAAT | -
HMR_0342No4: (No4) | 8.41751e-07 prot_Q8N9L9 [extracellular] + pmet_HMR_0342 [cytosol] -> cerotic acid [cytosol] + CoA [cytosol] | several | - | ACOT4 | -
HMR_0342No5: (No5) | 8.41751e-07 prot_Q86TX2 [extracellular] + pmet_HMR_0342 [cytosol] -> cerotic acid [cytosol] + CoA [cytosol] | several | - | ACOT1 | -
HMR_0342No6: (No6) | 1.59642e-07 prot_Q3I5F7 [extracellular] + pmet_HMR_0342 [cytosol] -> cerotic acid [cytosol] + CoA [cytosol] | several | - | ACOT6 | -
HMR_0346No1: (No1) | 8.41751e-07 prot_O00154 [extracellular] + pmet_HMR_0346 [cytosol] -> CoA [cytosol] + ximenic acid [cytosol] | several | - | ACOT7 | -
HMR_0346No2: (No2) | 8.41751e-07 prot_P49753 [extracellular] + pmet_HMR_0346 [cytosol] -> CoA [cytosol] + ximenic acid [cytosol] | several | - | ACOT2 | -
HMR_0346No3: (No3) | 8.41751e-07 prot_Q14032 [extracellular] + pmet_HMR_0346 [cytosol] -> CoA [cytosol] + ximenic acid [cytosol] | several | - | BAAT | -
HMR_0346No4: (No4) | 8.41751e-07 prot_Q8N9L9 [extracellular] + pmet_HMR_0346 [cytosol] -> CoA [cytosol] + ximenic acid [cytosol] | several | - | ACOT4 | -
HMR_0346No5: (No5) | 8.41751e-07 prot_Q86TX2 [extracellular] + pmet_HMR_0346 [cytosol] -> CoA [cytosol] + ximenic acid [cytosol] | several | - | ACOT1 | -
HMR_0346No6: (No6) | 1.59642e-07 prot_Q3I5F7 [extracellular] + pmet_HMR_0346 [cytosol] -> CoA [cytosol] + ximenic acid [cytosol] | several | - | ACOT6 | -
HMR_0350No1: (No1) | 8.41751e-07 prot_O00154 [extracellular] + pmet_HMR_0350 [cytosol] -> CoA [cytosol] + linolenate [cytosol] | several | - | ACOT7 | -
HMR_0350No2: (No2) | 8.41751e-07 prot_P49753 [extracellular] + pmet_HMR_0350 [cytosol] -> CoA [cytosol] + linolenate [cytosol] | several | - | ACOT2 | -
HMR_0350No3: (No3) | 8.41751e-07 prot_Q14032 [extracellular] + pmet_HMR_0350 [cytosol] -> CoA [cytosol] + linolenate [cytosol] | several | - | BAAT | -
HMR_0350No4: (No4) | 8.41751e-07 prot_Q8N9L9 [extracellular] + pmet_HMR_0350 [cytosol] -> CoA [cytosol] + linolenate [cytosol] | several | - | ACOT4 | -
HMR_0350No5: (No5) | 8.41751e-07 prot_Q86TX2 [extracellular] + pmet_HMR_0350 [cytosol] -> CoA [cytosol] + linolenate [cytosol] | several | - | ACOT1 | -
HMR_0350No6: (No6) | 2.08855e-05 prot_Q3I5F7 [extracellular] + pmet_HMR_0350 [cytosol] -> CoA [cytosol] + linolenate [cytosol] | several | - | ACOT6 | -
HMR_0354No1: (No1) | 8.41751e-07 prot_O00154 [extracellular] + pmet_HMR_0354 [cytosol] -> CoA [cytosol] + stearidonic acid [cytosol] | several | - | ACOT7 | -
HMR_0354No2: (No2) | 8.41751e-07 prot_P49753 [extracellular] + pmet_HMR_0354 [cytosol] -> CoA [cytosol] + stearidonic acid [cytosol] | several | - | ACOT2 | -
HMR_0354No3: (No3) | 8.41751e-07 prot_Q14032 [extracellular] + pmet_HMR_0354 [cytosol] -> CoA [cytosol] + stearidonic acid [cytosol] | several | - | BAAT | -
HMR_0354No4: (No4) | 8.41751e-07 prot_Q8N9L9 [extracellular] + pmet_HMR_0354 [cytosol] -> CoA [cytosol] + stearidonic acid [cytosol] | several | - | ACOT4 | -
HMR_0354No5: (No5) | 8.41751e-07 prot_Q86TX2 [extracellular] + pmet_HMR_0354 [cytosol] -> CoA [cytosol] + stearidonic acid [cytosol] | several | - | ACOT1 | -
HMR_0354No6: (No6) | 1.59642e-07 prot_Q3I5F7 [extracellular] + pmet_HMR_0354 [cytosol] -> CoA [cytosol] + stearidonic acid [cytosol] | several | - | ACOT6 | -
HMR_0358No1: (No1) | 8.41751e-07 prot_O00154 [extracellular] + pmet_HMR_0358 [cytosol] -> CoA [cytosol] + omega-3-arachidonic acid [cytosol] | several | - | ACOT7 | -
HMR_0358No2: (No2) | 8.41751e-07 prot_P49753 [extracellular] + pmet_HMR_0358 [cytosol] -> CoA [cytosol] + omega-3-arachidonic acid [cytosol] | several | - | ACOT2 | -
HMR_0358No3: (No3) | 8.41751e-07 prot_Q14032 [extracellular] + pmet_HMR_0358 [cytosol] -> CoA [cytosol] + omega-3-arachidonic acid [cytosol] | several | - | BAAT | -
HMR_0358No4: (No4) | 8.41751e-07 prot_Q8N9L9 [extracellular] + pmet_HMR_0358 [cytosol] -> CoA [cytosol] + omega-3-arachidonic acid [cytosol] | several | - | ACOT4 | -
HMR_0358No5: (No5) | 8.41751e-07 prot_Q86TX2 [extracellular] + pmet_HMR_0358 [cytosol] -> CoA [cytosol] + omega-3-arachidonic acid [cytosol] | several | - | ACOT1 | -
HMR_0358No6: (No6) | 1.59642e-07 prot_Q3I5F7 [extracellular] + pmet_HMR_0358 [cytosol] -> CoA [cytosol] + omega-3-arachidonic acid [cytosol] | several | - | ACOT6 | -
HMR_0362No1: (No1) | 8.41751e-07 prot_O00154 [extracellular] + pmet_HMR_0362 [cytosol] -> CoA [cytosol] + EPA [cytosol] | several | - | ACOT7 | -
HMR_0362No2: (No2) | 8.41751e-07 prot_P49753 [extracellular] + pmet_HMR_0362 [cytosol] -> CoA [cytosol] + EPA [cytosol] | several | - | ACOT2 | -
HMR_0362No3: (No3) | 8.41751e-07 prot_Q14032 [extracellular] + pmet_HMR_0362 [cytosol] -> CoA [cytosol] + EPA [cytosol] | several | - | BAAT | -
HMR_0362No4: (No4) | 8.41751e-07 prot_Q8N9L9 [extracellular] + pmet_HMR_0362 [cytosol] -> CoA [cytosol] + EPA [cytosol] | several | - | ACOT4 | -
HMR_0362No5: (No5) | 8.41751e-07 prot_Q86TX2 [extracellular] + pmet_HMR_0362 [cytosol] -> CoA [cytosol] + EPA [cytosol] | several | - | ACOT1 | -
HMR_0362No6: (No6) | 1.59642e-07 prot_Q3I5F7 [extracellular] + pmet_HMR_0362 [cytosol] -> CoA [cytosol] + EPA [cytosol] | several | - | ACOT6 | -
HMR_0366No1: (No1) | 8.41751e-07 prot_O00154 [extracellular] + pmet_HMR_0366 [cytosol] -> CoA [cytosol] + DPA [cytosol] | several | - | ACOT7 | -
HMR_0366No2: (No2) | 8.41751e-07 prot_P49753 [extracellular] + pmet_HMR_0366 [cytosol] -> CoA [cytosol] + DPA [cytosol] | several | - | ACOT2 | -
HMR_0366No3: (No3) | 8.41751e-07 prot_Q14032 [extracellular] + pmet_HMR_0366 [cytosol] -> CoA [cytosol] + DPA [cytosol] | several | - | BAAT | -
HMR_0366No4: (No4) | 8.41751e-07 prot_Q8N9L9 [extracellular] + pmet_HMR_0366 [cytosol] -> CoA [cytosol] + DPA [cytosol] | several | - | ACOT4 | -
HMR_0366No5: (No5) | 8.41751e-07 prot_Q86TX2 [extracellular] + pmet_HMR_0366 [cytosol] -> CoA [cytosol] + DPA [cytosol] | several | - | ACOT1 | -
HMR_0366No6: (No6) | 1.59642e-07 prot_Q3I5F7 [extracellular] + pmet_HMR_0366 [cytosol] -> CoA [cytosol] + DPA [cytosol] | several | - | ACOT6 | -
HMR_0370No1: (No1) | 8.41751e-07 prot_O00154 [extracellular] + pmet_HMR_0370 [cytosol] -> (9Z,12Z,15Z,18Z,21Z)-TPA [cytosol] + CoA [cytosol] | several | - | ACOT7 | -
HMR_0370No2: (No2) | 8.41751e-07 prot_P49753 [extracellular] + pmet_HMR_0370 [cytosol] -> (9Z,12Z,15Z,18Z,21Z)-TPA [cytosol] + CoA [cytosol] | several | - | ACOT2 | -
HMR_0370No3: (No3) | 8.41751e-07 prot_Q14032 [extracellular] + pmet_HMR_0370 [cytosol] -> (9Z,12Z,15Z,18Z,21Z)-TPA [cytosol] + CoA [cytosol] | several | - | BAAT | -
HMR_0370No4: (No4) | 8.41751e-07 prot_Q8N9L9 [extracellular] + pmet_HMR_0370 [cytosol] -> (9Z,12Z,15Z,18Z,21Z)-TPA [cytosol] + CoA [cytosol] | several | - | ACOT4 | -
HMR_0370No5: (No5) | 8.41751e-07 prot_Q86TX2 [extracellular] + pmet_HMR_0370 [cytosol] -> (9Z,12Z,15Z,18Z,21Z)-TPA [cytosol] + CoA [cytosol] | several | - | ACOT1 | -
HMR_0370No6: (No6) | 1.59642e-07 prot_Q3I5F7 [extracellular] + pmet_HMR_0370 [cytosol] -> (9Z,12Z,15Z,18Z,21Z)-TPA [cytosol] + CoA [cytosol] | several | - | ACOT6 | -
HMR_0374No1: (No1) | 8.41751e-07 prot_O00154 [extracellular] + pmet_HMR_0374 [cytosol] -> (6Z,9Z,12Z,15Z,18Z,21Z)-THA [cytosol] + CoA [cytosol] | several | - | ACOT7 | -
HMR_0374No2: (No2) | 8.41751e-07 prot_P49753 [extracellular] + pmet_HMR_0374 [cytosol] -> (6Z,9Z,12Z,15Z,18Z,21Z)-THA [cytosol] + CoA [cytosol] | several | - | ACOT2 | -
HMR_0374No3: (No3) | 8.41751e-07 prot_Q14032 [extracellular] + pmet_HMR_0374 [cytosol] -> (6Z,9Z,12Z,15Z,18Z,21Z)-THA [cytosol] + CoA [cytosol] | several | - | BAAT | -
HMR_0374No4: (No4) | 8.41751e-07 prot_Q8N9L9 [extracellular] + pmet_HMR_0374 [cytosol] -> (6Z,9Z,12Z,15Z,18Z,21Z)-THA [cytosol] + CoA [cytosol] | several | - | ACOT4 | -
HMR_0374No5: (No5) | 8.41751e-07 prot_Q86TX2 [extracellular] + pmet_HMR_0374 [cytosol] -> (6Z,9Z,12Z,15Z,18Z,21Z)-THA [cytosol] + CoA [cytosol] | several | - | ACOT1 | -
HMR_0374No6: (No6) | 1.59642e-07 prot_Q3I5F7 [extracellular] + pmet_HMR_0374 [cytosol] -> (6Z,9Z,12Z,15Z,18Z,21Z)-THA [cytosol] + CoA [cytosol] | several | - | ACOT6 | -
HMR_0378No1: (No1) | 8.41751e-07 prot_O00154 [extracellular] + pmet_HMR_0378 [cytosol] -> CoA [cytosol] + DHA [cytosol] | several | - | ACOT7 | -
HMR_0378No2: (No2) | 8.41751e-07 prot_P49753 [extracellular] + pmet_HMR_0378 [cytosol] -> CoA [cytosol] + DHA [cytosol] | several | - | ACOT2 | -
HMR_0378No3: (No3) | 8.41751e-07 prot_Q14032 [extracellular] + pmet_HMR_0378 [cytosol] -> CoA [cytosol] + DHA [cytosol] | several | - | BAAT | -
HMR_0378No4: (No4) | 8.41751e-07 prot_Q8N9L9 [extracellular] + pmet_HMR_0378 [cytosol] -> CoA [cytosol] + DHA [cytosol] | several | - | ACOT4 | -
HMR_0378No5: (No5) | 8.41751e-07 prot_Q86TX2 [extracellular] + pmet_HMR_0378 [cytosol] -> CoA [cytosol] + DHA [cytosol] | several | - | ACOT1 | -
HMR_0378No6: (No6) | 1.59642e-07 prot_Q3I5F7 [extracellular] + pmet_HMR_0378 [cytosol] -> CoA [cytosol] + DHA [cytosol] | several | - | ACOT6 | -
HMR_0382No1: (No1) | 8.41751e-07 prot_O00154 [extracellular] + pmet_HMR_0382 [cytosol] -> (11Z,14Z,17Z)-eicosatrienoic acid [cytosol] + CoA [cytosol] | several | - | ACOT7 | -
HMR_0382No2: (No2) | 8.41751e-07 prot_P49753 [extracellular] + pmet_HMR_0382 [cytosol] -> (11Z,14Z,17Z)-eicosatrienoic acid [cytosol] + CoA [cytosol] | several | - | ACOT2 | -
HMR_0382No3: (No3) | 8.41751e-07 prot_Q14032 [extracellular] + pmet_HMR_0382 [cytosol] -> (11Z,14Z,17Z)-eicosatrienoic acid [cytosol] + CoA [cytosol] | several | - | BAAT | -
HMR_0382No4: (No4) | 8.41751e-07 prot_Q8N9L9 [extracellular] + pmet_HMR_0382 [cytosol] -> (11Z,14Z,17Z)-eicosatrienoic acid [cytosol] + CoA [cytosol] | several | - | ACOT4 | -
HMR_0382No5: (No5) | 8.41751e-07 prot_Q86TX2 [extracellular] + pmet_HMR_0382 [cytosol] -> (11Z,14Z,17Z)-eicosatrienoic acid [cytosol] + CoA [cytosol] | several | - | ACOT1 | -
HMR_0382No6: (No6) | 1.59642e-07 prot_Q3I5F7 [extracellular] + pmet_HMR_0382 [cytosol] -> (11Z,14Z,17Z)-eicosatrienoic acid [cytosol] + CoA [cytosol] | several | - | ACOT6 | -
HMR_0386No1: (No1) | 8.41751e-07 prot_O00154 [extracellular] + pmet_HMR_0386 [cytosol] -> 13,16,19-docosatrienoic acid [cytosol] + CoA [cytosol] | several | - | ACOT7 | -
HMR_0386No2: (No2) | 8.41751e-07 prot_P49753 [extracellular] + pmet_HMR_0386 [cytosol] -> 13,16,19-docosatrienoic acid [cytosol] + CoA [cytosol] | several | - | ACOT2 | -
HMR_0386No3: (No3) | 8.41751e-07 prot_Q14032 [extracellular] + pmet_HMR_0386 [cytosol] -> 13,16,19-docosatrienoic acid [cytosol] + CoA [cytosol] | several | - | BAAT | -
HMR_0386No4: (No4) | 8.41751e-07 prot_Q8N9L9 [extracellular] + pmet_HMR_0386 [cytosol] -> 13,16,19-docosatrienoic acid [cytosol] + CoA [cytosol] | several | - | ACOT4 | -
HMR_0386No5: (No5) | 8.41751e-07 prot_Q86TX2 [extracellular] + pmet_HMR_0386 [cytosol] -> 13,16,19-docosatrienoic acid [cytosol] + CoA [cytosol] | several | - | ACOT1 | -
HMR_0386No6: (No6) | 1.59642e-07 prot_Q3I5F7 [extracellular] + pmet_HMR_0386 [cytosol] -> 13,16,19-docosatrienoic acid [cytosol] + CoA [cytosol] | several | - | ACOT6 | -
HMR_0390No1: (No1) | 8.41751e-07 prot_O00154 [extracellular] + pmet_HMR_0390 [cytosol] -> 10,13,16,19-docosatetraenoic acid [cytosol] + CoA [cytosol] | several | - | ACOT7 | -
HMR_0390No2: (No2) | 8.41751e-07 prot_P49753 [extracellular] + pmet_HMR_0390 [cytosol] -> 10,13,16,19-docosatetraenoic acid [cytosol] + CoA [cytosol] | several | - | ACOT2 | -
HMR_0390No3: (No3) | 8.41751e-07 prot_Q14032 [extracellular] + pmet_HMR_0390 [cytosol] -> 10,13,16,19-docosatetraenoic acid [cytosol] + CoA [cytosol] | several | - | BAAT | -